699186.6 (emmamglass/PATHGENN): Terpenoid backbone biosynthesis
Organism: Enterococcus faecalis R712
15 reactions and 15 genes.
The model file names no subsystems; reactions are grouped by the subsystem or pathway that their identifiers have in BiGG, VMH, KEGG or MetaCyc, so a group may be only a fragment of its pathway.
The model names genes by KEGG entries, such as efa:EF0051. These are probably homologs, not this organism's own genes.

- 4--cytidine5-diphospho-2-C-methyl-D-erythritol + ATP ⇌ 2-phospho-4--cytidine5-diphospho-2-C-methyl-D-erythritol + ADP + H+ in the cytosol. Cdp-Me Kinase (EC 2.7.1.148), encoded by efa:EF0051.
- 2-C-methyl-D-erythritol2-4-cyclodiphosphate + 2 Reducedferredoxin + 2 H+ ⇌ 1-Hydroxy-2-methyl-2-butenyl 4-diphosphate + 2 Oxidizedferredoxin + H2O in the cytosol. (E)-4-hydroxy-3-methylbut-2-en-1-yl-diphosphate:oxidized ferredoxin (EC 1.17.7.1), encoded by azz:DEW08_08080.
- NADH + H+ + 1-Hydroxy-2-methyl-2-butenyl 4-diphosphate → H2O + NAD + DMAPP in the cytosol. (E)-4-hydroxy-3-methylbut-2-en-1-yl diphosphate reductase (EC 1.17.1.2), encoded by sth:STH1670.
- Isopentenyldiphosphate ⇌ DMAPP in the cytosol. Isopentenylpyrophosphate Isomerase (EC 5.3.3.2), encoded by sti:Sthe_2006 or efi:OG1RF_10628.
- Isopentenyldiphosphate + DMAPP → PPi + H+ + Geranyldiphosphate in the cytosol. (2E,6E)-farnesyl diphosphate synthetase (EC 2.5.1.1), encoded by efq:DR75_39.
- Geranyldiphosphate + Isopentenyldiphosphate → Farnesyldiphosphate + PPi + H+ in the cytosol. (2E,6E)-farnesyl diphosphate synthase (EC 2.5.1.10), encoded by efq:DR75_39.
- Isopentenyldiphosphate + Farnesyldiphosphate → Geranylgeranyl diphosphate + PPi + H+ in the cytosol. Trans,Trans-Farnesyl-Diphosphate:Isopentenyl-Diphosphate Farnesyltranstransferase (EC 2.5.1.29), encoded by efq:DR75_39.
- 4 Isopentenyldiphosphate + Farnesyldiphosphate → all-trans-Heptaprenyl diphosphate + 4 PPi + 4 H+ in the cytosol. Heppp Synthase (EC 2.5.1.30), encoded by efs:EFS1_2669 or sth:STH903 or efa:EF2057 or efa:EF3259.
- NADPH + H+ + 1-Hydroxy-2-methyl-2-butenyl 4-diphosphate → H2O + NADP + Isopentenyldiphosphate in the cytosol. (E)-4-hydroxy-3-methylbut-2-en-1-yl diphosphate reductase (EC 1.17.1.2), encoded by sth:STH1670.
- trans,trans,cis-Geranylgeranyl diphosphate + 7 Isopentenyldiphosphate → 7 PPi + 7 H+ + Bactoprenyl diphosphate in the cytosol. Di-Trans,Poly-Cis-Decaprenyl-Diphosphate:Isopentenyl-Diphosphate (EC 2.5.1.31), encoded by efa:EF2495.
- CMP + 2-C-methyl-D-erythritol2-4-cyclodiphosphate → 2-phospho-4--cytidine5-diphospho-2-C-methyl-D-erythritol in the cytosol. 2-C-methyl-D-erythritol 2,4-cyclodiphosphate synthase (EC 4.6.1.12), encoded by efa:EF0042.
- Mevalonic acid + 2 NAD + CoA ⇌ 2 NADH + 2 H+ + HMG-CoA in the cytosol. Hydroxymethylglutaryl-Coa Reductase (EC 1.1.1.88), encoded by efa:EF1364.
- ATP + Mevalonic acid → 5-phosphomevalonate + ADP + H+ in the cytosol. ATP:(R)-mevalonate 5-phosphotransferase (EC 2.7.1.36), no gene assigned.
- 5-phosphomevalonate + ATP + H+ ⇌ ADP + 5-diphosphomevalonate in the cytosol. Atp:(R)-5-Phosphomevalonate Phosphotransferase (EC 2.7.4.2), encoded by efa:EF0902.
- 5-diphosphomevalonate + ATP → Isopentenyldiphosphate + ADP + Phosphate + CO2 in the cytosol. Atp:(R)-5-Diphosphomevalonate Carboxy-Lyase (Adding Atp; Isopentenyl-Diphosphate-Forming) (EC 4.1.1.33), encoded by efl:EF62_1276.

Genes: efa:EF0051, sti:Sthe_2006, efi:OG1RF_10628, efq:DR75_39, efs:EFS1_2669, sth:STH903, efa:EF2057, efa:EF3259, azz:DEW08_08080, efa:EF0042, efl:EF62_1276, efa:EF0902, sth:STH1670, efa:EF1364, efa:EF2495